One subsystem of 378_genome (pavan-kumar-s/community_modelling), a genome-scale metabolic model of an organism or community that the file does not name: 37 reactions and 24 genes.

1. ATP phosphohydrolase (protein-secreting), EC 7.6.2.2, 3.6.3.44
   H2O + ATP → H+ + ADP + Phosphate  (cytosol)
   Genes: (NODE_1_626098_627843 or NODE_4_107626_106124) and NODE_1_565489_563963 and NODE_1_334887_333607 and (NODE_1_627863_629176 or NODE_4_112250_110745) and (NODE_1_189017_190075 or NODE_4_106073_105225) and NODE_1_629191_629769 and NODE_1_624624_625211 and (NODE_1_658238_661069 or NODE_3_891968_889176) and NODE_1_2500518_2501261 and (NODE_1_2154787_2152961 or NODE_1_1754263_1753085 or NODE_1_1065378_1066868 or NODE_2_192741_191950 or NODE_2_969866_972028 or NODE_2_657953_660127 or NODE_2_316095_314647 or NODE_3_379641_377452)

2. ATP:2'-deoxy-5-hydroxymethylcytidine-5'-diphosphate phosphotransferase, EC 2.7.4.6
   ATP + 2'-Deoxy-5-hydroxymethylcytidine-5'-diphosphate ⇌ ADP + 2'-Deoxy-5-hydroxymethylcytidine-5'-triphosphate  (cytosol)
   Genes: NODE_1_1459356_1459814

3. ATP:UDP phosphotransferase, EC 2.7.4.6
   ATP + UDP ⇌ ADP + UTP  (cytosol)
   Genes: NODE_1_1459356_1459814

4. UTP phosphohydrolase, EC 3.6.1.15
   H2O + UTP → H+ + Phosphate + UDP  (cytosol)

5. ATP:GDP phosphotransferase, EC 2.7.4.6
   ATP + GDP ⇌ ADP + GTP  (cytosol)
   Genes: NODE_1_1459356_1459814

6. GTP phosphohydrolase (vesicle-releasing), EC 3.6.1.15
   H2O + GTP → H+ + Phosphate + GDP  (cytosol)

7. Thiamin diphosphate phosphohydrolase, EC 3.6.1.15
   H2O + TPP → 2 H+ + Phosphate + Thiamine phosphate  (cytosol)

8. dCMP aminohydrolase, EC 3.5.4.12
   H+ + H2O + dCMP → NH3 + dUMP  (cytosol)
   Genes: NODE_4_15287_14868

9. ATP:dUMP phosphotransferase, EC 2.7.4.12, 2.7.4.13, 2.7.4.9
   H+ + ATP + dUMP ⇌ ADP + dUDP  (cytosol)

10. ATP:dUDP phosphotransferase, EC 2.7.4.6
   ATP + dUDP ⇌ ADP + dUTP  (cytosol)
   Genes: NODE_1_1459356_1459814

11. dUTP nucleotidohydrolase, EC 3.6.1.15
   H2O + dUTP → H+ + Phosphate + dUDP  (cytosol)

12. 5,10-Methylenetetrahydrofolate:dUMP C-methyltransferase, EC 2.1.1.45
   5-10-Methylenetetrahydrofolate + dUMP → Dihydrofolate + dTMP  (cytosol)
   Genes: NODE_3_285885_286676

13. ATP:dTMP phosphotransferase, EC 2.7.4.12, 2.7.4.13, 2.7.4.9
   H+ + ATP + dTMP ⇌ ADP + dTDP  (cytosol)

14. ATP:dTDP phosphotransferase, EC 2.7.4.6
   ATP + dTDP ⇌ ADP + TTP  (cytosol)
   Genes: NODE_1_1459356_1459814

15. NUCLEOSIDE-TRIPHOSPHATASE-RXN, EC 3.6.1.15
   H2O + TTP → H+ + Phosphate + dTDP  (cytosol)

16. TMDSf, EC 2.1.1.45
   5-10-Methylenetetrahydrofolate + dUMP + FMNH2 ⇌ H+ + FMN + Tetrahydrofolate + dTMP  (cytosol)
   Genes: NODE_3_285885_286676

17. nucleoside-triphosphatase (XTP), EC 3.6.1.15
   H2O + XTP → H+ + Phosphate + XDP  (cytosol)

18. dCMP deaminase (CMP), EC 3.5.4.12
   H+ + H2O + CMP → NH3 + UMP  (cytosol)
   Genes: NODE_4_15287_14868

19. ATP:nucleoside-diphosphate phosphotransferase, EC 2.7.4.6
   ATP + NDP ⇌ ADP + NTP  (cytosol)
   Genes: NODE_1_1459356_1459814

20. NTP phosphohydrolase, EC 3.6.1.15
   H2O + NTP → H+ + Phosphate + NDP  (cytosol)

21. CTP phosphohydrolase, EC 3.6.1.15
   H2O + CTP → H+ + Phosphate + CDP  (cytosol)

22. ATP:CDP phosphotransferase, EC 2.7.4.6
   ATP + CDP ⇌ ADP + CTP  (cytosol)
   Genes: NODE_1_1459356_1459814

23. 2'-Deoxycytidine diphosphate:oxidized-thioredoxin 2'-oxidoreductase, EC 1.17.4.1
   CDP + trdrd → H2O + dCDP + trdox  (cytosol)

24. ATP:dCDP phosphotransferase, EC 2.7.4.6
   ATP + dCDP ⇌ ADP + dCTP  (cytosol)
   Genes: NODE_1_1459356_1459814

25. nucleoside triphosphate phosphohydrolase, EC 3.6.1.15
   H2O + dCTP → H+ + Phosphate + dCDP  (cytosol)

26. 2'-Deoxyribonucleoside diphosphate:oxidized-thioredoxin 2'-oxidoreductase, EC 1.17.4.1
   H2O + trdox + 2'-Deoxyribonucleoside diphosphate ⇌ trdrd + Ribonucleoside diphosphate  (cytosol)

27. 2'-Deoxyadenosine 5'-diphosphate:oxidized-thioredoxin 2'-oxidoreductase, EC 1.17.4.1
   ADP + trdrd → H2O + dADP + trdox  (cytosol)

28. ATP:dADP phosphotransferase, EC 2.7.4.6
   ATP + dADP ⇌ ADP + dATP  (cytosol)
   Genes: NODE_1_1459356_1459814

29. nucleoside triphosphate phosphohydrolase, EC 3.6.1.15
   H2O + dATP → H+ + Phosphate + dADP  (cytosol)

30. 2'-Deoxyguanosine 5'-diphosphate:oxidized-thioredoxin 2'-oxidoreductase, EC 1.17.4.1
   GDP + trdrd → H2O + dGDP + trdox  (cytosol)

31. ATP:dGDP phosphotransferase, EC 2.7.4.6
   ATP + dGDP ⇌ ADP + dGTP  (cytosol)
   Genes: NODE_1_1459356_1459814

32. nucleoside triphosphate phosphohydrolase, EC 3.6.1.15
   H2O + dGTP → H+ + Phosphate + dGDP  (cytosol)

33. 2'-Deoxyuridine 5'-diphosphate:oxidized-thioredoxin 2'-oxidoreductase, EC 1.17.4.1
   UDP + trdrd → H2O + dUDP + trdox  (cytosol)

34. ITP phosphohydrolase, EC 3.6.1.15
   H2O + ITP → H+ + Phosphate + IDP  (cytosol)

35. ATP:IDP phosphotransferase, EC 2.7.4.6
   ATP + IDP ⇌ ADP + ITP  (cytosol)
   Genes: NODE_1_1459356_1459814

36. ATP:dIDP phosphotransferase, EC 2.7.4.6
   ATP + dIDP ⇌ ADP + dITP  (cytosol)
   Genes: NODE_1_1459356_1459814

37. nucleoside-triphosphatase (dITP), EC 3.6.1.15
   H2O + dITP → H+ + Phosphate + dIDP  (cytosol)

Subsystem: pyrimidine deoxyribonucleotides biosynthesis from CTP